One subsystem of AGORA2 Salmonella enterica subsp enterica serovar Newport str CVM 37978, a genome-scale metabolic model of Salmonella enterica subsp enterica serovar Newport str CVM 37978, version 2.01: 12 reactions and 13 genes.

1. D-2,3-Dikety 4-deoxy-epi-inisitol dehydratase, EC 3.7.1.22
   D-2,3-Diketo 4-deoxy-epi-inositol + H2O → 5-Deoxy glucuronic acid + H+  (cytosol)
   Genes: SEEN978_RS39350

2. 1-Phosphatidyl-1D-Myo-Inositol-3, 4-Bisphosphate 4-Phosphohydrolase, EC 3.1.3.66
   H2O + 1-phosphatidyl-1D-myo-inositol 3,4-bisphosphate(5-) → 1-phosphatidyl-1D-myo-inositol 3-phosphate(3-) + phosphate  (cytosol)
   Genes: SEEN978_RS29265

3. Phosphatidylinositol-3, 4, 5-Trisphosphate 3-Phosphatase, EC 3.1.3.67
   H2O + 1-phosphatidyl-1D-myo-inositol 3,4-bisphosphate(5-) → 1-phosphatidyl-1D-myo-inositol 4-phosphate(3-) + phosphate  (cytosol)
   Genes: WP_000106854.1

4. ATP:1-phosphatidyl-1D-myo-inositol-4-phosphate 5-phosphotransferase
   ATP + 1-phosphatidyl-1D-myo-inositol 4-phosphate(3-) ⇌ ADP + H+ + phosphatidylinositol 4,5-bisphosphate  (cytosol)
   Genes: WP_000818621.1 or WP_000983570.1

5. Phosphatidylinositol-3,4,5-trisphosphate 3-phosphohydrolase
   H2O + 1-phosphatidyl-1D-myo-inositol 3,4,5-trisphosphate(7-) ⇌ phosphatidylinositol 4,5-bisphosphate + phosphate  (cytosol)
   Genes: WP_000948794.1

6. Inositol-1, 3-Bisphosphate 3-Phosphatase, EC 3.1.3.64
   H2O + 1D-myo-Inositol 1,3-bisphosphate → 1D-myo-inositol 1-phosphate(2-) + phosphate  (cytosol)
   Genes: WP_000106854.1

7. Myo-Inositol 1-Phosphatase, EC 3.1.3.25
   H2O + 1D-myo-inositol 1-phosphate(2-) → myo-inositol + phosphate  (cytosol)
   Genes: SEEN978_RS37375

8. Inositol-1, 4, 5-Trisphosphate 3-Kinase
   ATP + 1D-myo-inositol 1,4,5-trisphosphate(6-) → ADP + H+ + 1D-myo-inositol 1,3,4,5-tetrakisphosphate(8-)  (cytosol)
   Genes: SEEN978_RS28040 or WP_000561677.1

9. Inositol-3, 4-Bisphosphate 4-Phosphatase, EC 3.1.3.66
   H2O + 1D-myo-Inositol 3,4-bisphosphate → 1D-myo-inositol 3-phosphate(2-) + phosphate  (cytosol)
   Genes: SEEN978_RS29265

10. Myo-Inositol 3-Phosphatase, EC 3.1.3.25
   H2O + 1D-myo-inositol 3-phosphate(2-) → myo-inositol + phosphate  (cytosol)
   Genes: SEEN978_RS37375

11. Myo-Inositol 4-Phosphatase, EC 3.1.3.25
   H2O + 1D-myo-inositol 4-phosphate(2-) → myo-inositol + phosphate  (cytosol)
   Genes: SEEN978_RS37375

12. myo-Inositol-hexakisphosphate 6-phosphohydrolase
   H2O + myo-inositol hexakisphosphate(12-) ⇌ myo-inositol 1,3,4,5,6-pentakisphosphate(10-) + phosphate  (cytosol)
   Genes: SEEN978_RS40170 or SEEN978_RS47590 or WP_001132983.1 or SEEN978_RS34725

Subsystem: Inositol phosphate metabolism